L-arginine biosynthesis III (via N-acetyl-L-citrulline) in Odoribacter splanchnicus DSM 20712
Subsystem of Generated by homology with MetaCyc database (JunGeng/Microbiota-D3), a genome-scale metabolic model of Odoribacter splanchnicus DSM 20712. It holds 3 reactions and 3 genes.

1. arginosuccinate synthetase;argininosuccinate synthase, EC 6.3.4.5
   ATP + L-aspartate + L-citrulline -> AMP + L-arginino-succinate + diphosphate + H+  (system)
   Genes: CKW01_RS14285

2. argininosuccinate lyase;argininosuccinase, EC 4.3.2.1
   L-arginino-succinate <-> L-arginine + fumarate  (system)
   Genes: argH

3. carbamoyl phosphate synthase;carbamoyl-phosphate synthetase;carbamoyl phosphate synthetase;glutamine-dependent carbamoyl-phosphate synthase;carbamoyl-phosphate synthase (glutamine-hydrolysing), EC 6.3.5.5
   2 ATP + L-glutamine + hydrogencarbonate + H2O -> 2 ADP + carbamoyl phosphate + L-glutamate + 2 H+ + phosphate  (system)
   Genes: carB